Lactobacillus reuteri strain KLR3002 (Tjmoutinho/Lactobacillus): Reactions with no subsystem (part 2 of 2)
Organism: Limosilactobacillus reuteri
274 reactions and 193 genes.

139. UTP:D-fructose-6-phosphate 1-phosphotransferase (rxn00556_c), EC 2.7.1.11
   UTP + D-fructose-6-phosphate <-> UDP + H+ + D-fructose-1,6-bisphosphate  (cytosol)
   Genes: 1598_._299_._peg_._1628 or 1598_._299_._peg_._2008 or 1598_._299_._peg_._569

140. ADP:D-fructose-6-phosphate 1-phosphotransferase (rxn04043_c), EC 2.7.1.146
   ADP + D-fructose-6-phosphate <-> AMP + 2 H+ + D-fructose-1,6-bisphosphate  (cytosol)
   Genes: 1598_._299_._peg_._173 or 1598_._299_._peg_._572

141. CTP:D-fructose-6-phosphate 1-phosphotransferase (rxn00554_c), EC 2.7.1.11
   CTP + D-fructose-6-phosphate <-> H+ + CDP + D-fructose-1,6-bisphosphate  (cytosol)
   Genes: 1598_._299_._peg_._1628 or 1598_._299_._peg_._2008 or 1598_._299_._peg_._569

142. D-glucose-6-phosphate aldose-ketose-isomerase (rxn00558_c), EC 5.3.1.9
   D-glucose-6-phosphate <-> D-fructose-6-phosphate  (cytosol)
   Genes: 1598_._299_._peg_._189

143. Maltodextrin glucosidase (maltoheptaose) (rxn08936_c)
   H2O + Maltoheptaose <-> D-Glucose + Maltohexaose  (cytosol)
   Genes: 1598_._299_._peg_._912

144. Gal-beta1->3GalNAc-beta1->4Gal-beta1->4Glc-beta1->1'Cer galactohydrolase (rxn03462_c), EC 3.2.1.23
   H2O + GA1 <-> Galactose + GA2  (cytosol)
   Genes: 1598_._299_._peg_._979

145. ATP:nucleoside-phosphate phosphotransferase (rxn05814_c), EC 2.7.4.4
   ATP + Nucleoside phosphate <-> ADP + NDP  (cytosol)
   Genes: 1598_._299_._peg_._1019 or 1598_._299_._peg_._469

146. myristoyl-lipoteichoic acid synthesis (n=24), unlinked, D-alanine substituted (rxn10317_c)
   24 ATP + 24 D-Alanine + Myristoyllipoteichoic acid (n=24), linked, unsubstituted -> 24 PPi + 24 AMP + 50 H+ + Myristoyllipoteichoic acid (n=24), linked, D-alanine substituted  (cytosol)
   Genes: 1598_._299_._peg_._1487

147. diacylglycerol kinase (n-C14:1) (rxn08296_c), EC 2.7.1.107
   ATP + 1,2-Diacyl-sn-glycerol ditetradec-7-enoyl <-> ADP + 1,2-ditetradec-7-enoyl-sn-glycerol 3-phosphate  (cytosol)
   Genes: 1598_._299_._peg_._1841

148. CDP-diacylglycerol synthetase (n-C14:1) (rxn08308_c), EC 2.7.7.41
   CTP + 1,2-ditetradec-7-enoyl-sn-glycerol 3-phosphate <-> PPi + H+ + CDP-1,2-ditetradec-7-enoylglycerol  (cytosol)
   Genes: 1598_._299_._peg_._102

149. O3-acetyl-L-serine:thiosulfate 2-amino-2-carboxyethyltransferase (reducing, L-cysteine-forming) (rxn05733_c), EC 2.5.1.47, 2.5.1.49
   H2S2O3 + O-Acetyl-L-serine + trdrd -> Acetate + H+ + Sulfite + L-Cysteine + trdox  (cytosol)
   Genes: 1598_._299_._peg_._1956

150. quinone reductase (rxn08976_c), EC 1.6.5.2, 1.6.5.3
   NADH + H+ + 2-Demethylmenaquinone 8 -> NAD + 2-Demethylmenaquinol 8  (cytosol)
   Genes: 1598_._299_._peg_._937

151. rxn03185 (rxn03185_c), EC 2.4.99.8
   CMP-N-acetylneuraminate + GD1a <-> CMP + H+ + GT1b  (cytosol)
   Genes: 1598_._299_._peg_._1024

152. rxn02687 (rxn02687_c), EC 1.1.1.379, 1.2.1.-
   NAD + (R)-Mandelate <-> NADH + H+ + Benzoylformate  (cytosol)
   Genes: 1598_._299_._peg_._632

153. 2-Aryl-2-methylmalonate carboxy-lyase (rxn03509_c), EC 4.1.1.76
   H+ + 2-Aryl-2-methylmalonate <-> CO2 + 2-Arylpropionate  (cytosol)
   Genes: 1598_._299_._peg_._1200

154. ATP:sedoheptulose 1-phosphotransferase (rxn02703_c), EC 2.7.1.3
   ATP + Volemulose <-> ADP + Sedoheptulose 1-phosphate  (cytosol)
   Genes: 1598_._299_._peg_._486

155. reduced-riboflavin:NAD+ oxidoreductase (rxn08521_c), EC 1.5.1.30, 1.5.1.41
   NADH + 2 H+ + Riboflavin <-> NAD + Reduced riboflavin  (cytosol)
   Genes: 1598_._299_._peg_._1027

156. 2-Acetolactate carboxy-lyase (rxn02113_c), EC 4.1.1.5
   H+ + ALCTT -> CO2 + ACTN  (cytosol)
   Genes: 1598_._299_._peg_._700

157. NAD kinase (dTTP) (rxn10060_c), EC 2.7.1.23
   NAD + TTP <-> NADP + H+ + dTDP  (cytosol)
   Genes: 1598_._299_._peg_._1607

158. methionyl aminopeptidase (rxn12638_c)
   H2O + gly-pro-L -> Glycine + L-Proline  (cytosol)
   Genes: 1598_._299_._peg_._253 or 1598_._299_._peg_._1031

159. lactate oxidation (rxn08792_c), EC 1.1.2.3
   L-Lactate + Ubiquinone-8 -> Pyruvate + Ubiquinol-8  (cytosol)
   Genes: 1598_._299_._peg_._1216 or 1598_._299_._peg_._123 or 1598_._299_._peg_._1392 or 1598_._299_._peg_._585

160. 2-Acetolactate pyruvate-lyase (carboxylating) (rxn02185_c), EC 2.2.1.6
   TPP + ALCTT <-> Pyruvate + 2-Hydroxyethyl-ThPP  (cytosol)
   Genes: 1598_._299_._peg_._699

161. isopentadecanoyl-Diacylglycerol kinase (rxn10256_c), EC 2.7.1.107
   ATP + 1,2-Diisopentadecanoyl-sn-glycerol <-> ADP + 1,2-diisopentadecanoyl-sn-glycerol 3-phosphate  (cytosol)
   Genes: 1598_._299_._peg_._1841

162. isopentadecanoyl-phosphatidate cytidylyltransferase (rxn10223_c), EC 2.7.7.41
   CTP + 1,2-diisopentadecanoyl-sn-glycerol 3-phosphate <-> PPi + H+ + CDP-1,2-diisopentadecanoylglycerol  (cytosol)
   Genes: 1598_._299_._peg_._102

163. Biuret amidohydrolase (rxn03848_c), EC 3.5.1.84
   H2O + H+ + Biuret <-> CO2 + NH3 + Urea  (cytosol)
   Genes: 1598_._299_._peg_._2020 or 1598_._299_._peg_._643

164. diacylglycerol kinase (n-C18:1) (rxn08300_c), EC 2.7.1.107
   ATP + 1,2-Diacyl-sn-glycerol dioctadec-11-enoyl <-> ADP + 1,2-dioctadec-11-enoyl-sn-glycerol 3-phosphate  (cytosol)
   Genes: 1598_._299_._peg_._1841

165. CDP-diacylglycerol synthetase (n-C18:1) (rxn08312_c), EC 2.7.7.41
   CTP + 1,2-dioctadec-11-enoyl-sn-glycerol 3-phosphate <-> PPi + H+ + CDP-1,2-dioctadec-11-enoylglycerol  (cytosol)
   Genes: 1598_._299_._peg_._102

166. diacylglycerol kinase (n-C16:0) (rxn08297_c), EC 2.7.1.107
   ATP + 1,2-Diacyl-sn-glycerol dihexadecanoyl <-> ADP + 1,2-dihexadecanoyl-sn-glycerol 3-phosphate  (cytosol)
   Genes: 1598_._299_._peg_._1841

167. CDP-diacylglycerol synthetase (n-C16:0) (rxn08309_c), EC 2.7.7.41
   CTP + 1,2-dihexadecanoyl-sn-glycerol 3-phosphate <-> PPi + H+ + CDP-1,2-dihexadecanoylglycerol  (cytosol)
   Genes: 1598_._299_._peg_._102

168. isopentadecanoyl-lipoteichoic acid synthesis (n=24), unlinked, D-alanine substituted (rxn10322_c)
   24 ATP + 24 D-Alanine + Isopentadecanoyllipoteichoic acid (n=24), linked, unsubstituted -> 24 PPi + 24 AMP + 48 H+ + Isopentadecanoyllipoteichoic acid (n=24), linked, D-alanine substituted  (cytosol)
   Genes: 1598_._299_._peg_._1487

169. 14-methyl-trans-pentadec-2-enoyl-ACP:NAD+ oxidoreductase (A-specific) (rxn05450_c), EC 1.3.1.0
   NADH + H+ + 14-methyl-trans-pentadec-2-enoyl-ACP -> NAD + 14-methyl-pentadecanoyl-ACP  (cytosol)
   Genes: 1598_._299_._peg_._1511

170. Undecaprenyl-diphospho-N-acetylmuramoyl-(N-acetylglucosamine)- (rxn03406_c), EC 6.3.1.2
   ATP + NH3 + Undecaprenyl-diphospho-N-acetylmuramoyl-(N-acetylglucosamine)-L-alanyl-D-glutamyl-L-lysyl-D-alanyl-D-alanine -> ADP + Phosphate + H+ + Undecaprenyl-diphospho-N-acetylmuramoyl-(N-acetylglucosamine)-L-alanyl-D-glutaminyl-L-lysyl-D-alanyl-D-alanine  (cytosol)
   Genes: 1598_._299_._peg_._1336

171. 10-methyl-trans-undec-2-enoyl-ACP:NAD+ oxidoreductase (A-specific) (rxn05448_c), EC 1.3.1.0
   NADH + H+ + 10-methyl-trans-undec-2-enoyl-ACP -> NAD + 10-methyl-undecanoyl-ACP  (cytosol)
   Genes: 1598_._299_._peg_._1511

172. 10-methyl-undecanoyl-ACP:malonyl-[acyl-carrier-protein] C-acyltransferase (decarboxylating) (rxn05425_c), EC 2.3.1.0
   Malonyl-acyl-carrierprotein- + 10-methyl-undecanoyl-ACP -> CO2 + ACP + 12-methyl-3-oxo-tridecanoyl-ACP  (cytosol)
   Genes: 1598_._299_._peg_._1517 and 1598_._299_._peg_._1521

173. 6-methyl-trans-hept-2-enoyl-ACP:NAD+ oxidoreductase (A-specific) (rxn05446_c), EC 1.3.1.0
   NADH + H+ + 6-methyl-trans-hept-2-enoyl-ACP -> NAD + 6-methyl-heptanoyl-ACP  (cytosol)
   Genes: 1598_._299_._peg_._1511

174. 6-methyl-heptanoyl-ACP:malonyl-[acyl-carrier-protein] C-acyltransferase (decarboxylating) (rxn05417_c), EC 2.3.1.0
   Malonyl-acyl-carrierprotein- + 6-methyl-heptanoyl-ACP -> CO2 + ACP + 8-methyl-3-oxo-nonanoyl-ACP  (cytosol)
   Genes: 1598_._299_._peg_._1517 and 1598_._299_._peg_._1521

175. guanylate kinase (GMP:dATP) (rxn09562_c)
   H+ + dATP + GMP <-> GDP + dADP  (cytosol)
   Genes: 1598_._299_._peg_._1019 or 1598_._299_._peg_._469

176. rxn03282 (rxn03282_c), EC 1.1.1.1
   NAD + 5beta-Cholestane-3alpha,7alpha,26-triol <-> NADH + H+ + 3alpha,7alpha-Dihydroxy-5beta-cholestan-26-al  (cytosol)
   Genes: 1598_._299_._peg_._1251 or 1598_._299_._peg_._1625 or 1598_._299_._peg_._1664 or 1598_._299_._peg_._726

177. Isomaltose 6-alpha-D-glucanohydrolase (rxn01259_c), EC 3.2.1.10
   H2O + Brachiose -> 2 D-Glucose  (cytosol)
   Genes: 1598_._299_._peg_._912

178. RNA transcription (rxn13784_c)
   -> RNA transcription  (cytosol)
   Genes: 1598_._299_._peg_._1002 and 1598_._299_._peg_._1061 and 1598_._299_._peg_._1062 and 1598_._299_._peg_._107 and 1598_._299_._peg_._1376 and 1598_._299_._peg_._1620 and 1598_._299_._peg_._1621 and 1598_._299_._peg_._1847 and 1598_._299_._peg_._522

179. N-Methylhexanamide amidohydrolase (rxn02584_c), EC 3.5.1.39
   H2O + N-Methylhexanamide <-> Methanamine + Hexanoate  (cytosol)
   Genes: 1598_._299_._peg_._924

180. alpha-D-Hexose 1-phosphate 1,6-phosphomutase (rxn02379_c), EC 5.4.2.2
   alpha-D-Hexose 1-phosphate <-> alpha-D-Hexose 6-phosphate  (cytosol)
   Genes: 1598_._299_._peg_._945

181. Acetyl-CoA:maltose O-acetyltransferase (rxn01133_c), EC 2.3.1.79
   Acetyl-CoA + Maltose -> CoA + Acetyl-maltose  (cytosol)
   Genes: 1598_._299_._peg_._1211

182. isotetradecanoyl-lipoteichoic acid synthesis (n=24), unlinked, D-alanine substituted (rxn10321_c)
   24 ATP + 24 D-Alanine + Isotetradecanoyllipoteichoic acid (n=24), linked, unsubstituted -> 24 PPi + 24 AMP + 48 H+ + Isotetradecanoyllipoteichoic acid (n=24), linked, D-alanine substituted  (cytosol)
   Genes: 1598_._299_._peg_._1487

183. aminopeptidase (rxn12643_c), EC 3.4.13.18
   H2O + Ala-Leu -> L-Alanine + L-Leucine  (cytosol)
   Genes: 1598_._299_._peg_._253 or 1598_._299_._peg_._1031

184. Secondary_alcohol:NAD+ oxidoreductase (rxn05872_c), EC 1.1.1.1
   NAD + Secondary alcohol <-> NADH + H+ + Ketone  (cytosol)
   Genes: 1598_._299_._peg_._1251 or 1598_._299_._peg_._1625 or 1598_._299_._peg_._1664 or 1598_._299_._peg_._726

185. myristoyl-lipoteichoic acid synthesis (n=24), linked, glucose substituted (rxn10299_c), EC 2.4.1.52
   24 UDP-glucose + Myristoyllipoteichoic acid (n=24), linked, unsubstituted <-> 24 UDP + Myristoyllipoteichoic acid (n=24), linked, glucose substituted  (cytosol)
   Genes: 1598_._299_._peg_._909

186. Protein biosynthesis (rxn13782_c)
   -> Protein biosynthesis  (cytosol)
   Genes: (1598_._299_._peg_._1269 or 1598_._299_._peg_._1345) and (1598_._299_._peg_._1363 or 1598_._299_._peg_._973) and 1598_._299_._peg_._1008 and 1598_._299_._peg_._1015 and 1598_._299_._peg_._1033 and 1598_._299_._peg_._1035 and 1598_._299_._peg_._1152 and 1598_._299_._peg_._1153 and 1598_._299_._peg_._1154 and 1598_._299_._peg_._1261 and 1598_._299_._peg_._1265 and 1598_._299_._peg_._1272 and 1598_._299_._peg_._132 and 1598_._299_._peg_._1335 and 1598_._299_._peg_._1349 and 1598_._299_._peg_._135 and 1598_._299_._peg_._1350 and 1598_._299_._peg_._1351 and 1598_._299_._peg_._1352 and 1598_._299_._peg_._1353 and 1598_._299_._peg_._1354 and 1598_._299_._peg_._1355 and 1598_._299_._peg_._1356 and 1598_._299_._peg_._1357 and 1598_._299_._peg_._1358 and 1598_._299_._peg_._1359 and 1598_._299_._peg_._1360 and 1598_._299_._peg_._1361 and 1598_._299_._peg_._1362 and 1598_._299_._peg_._1364 and 1598_._299_._peg_._1365 and 1598_._299_._peg_._1366 and 1598_._299_._peg_._1367 and 1598_._299_._peg_._1368 and 1598_._299_._peg_._1369 and 1598_._299_._peg_._1373 and 1598_._299_._peg_._1374 and 1598_._299_._peg_._1375 and 1598_._299_._peg_._1377 and 1598_._299_._peg_._1451 and 1598_._299_._peg_._1471 and 1598_._299_._peg_._1504 and 1598_._299_._peg_._1509 and 1598_._299_._peg_._1537 and 1598_._299_._peg_._1558 and 1598_._299_._peg_._1589 and 1598_._299_._peg_._1593 and 1598_._299_._peg_._1616 and 1598_._299_._peg_._1617 and 1598_._299_._peg_._1719 and 1598_._299_._peg_._1720 and 1598_._299_._peg_._1844 and 1598_._299_._peg_._1845 and 1598_._299_._peg_._2013 and 1598_._299_._peg_._2014 and 1598_._299_._peg_._2025 and 1598_._299_._peg_._2035 and 1598_._299_._peg_._2036 and 1598_._299_._peg_._2073 and 1598_._299_._peg_._315 and 1598_._299_._peg_._376 and 1598_._299_._peg_._508 and 1598_._299_._peg_._510 and 1598_._299_._peg_._512 and 1598_._299_._peg_._521 and 1598_._299_._peg_._562 and 1598_._299_._peg_._609 and 1598_._299_._peg_._64 and 1598_._299_._peg_._660 and 1598_._299_._peg_._661 and 1598_._299_._peg_._715 and 1598_._299_._peg_._878 and 1598_._299_._peg_._97 and 1598_._299_._peg_._992 and 1598_._299_._peg_._997

187. isohexadecanoyl-Diacylglycerol kinase (rxn10258_c), EC 2.7.1.107
   ATP + 1,2-Diisohexadecanoyl-sn-glycerol <-> ADP + 1,2-diisohexadecanoyl-sn-glycerol 3-phosphate  (cytosol)
   Genes: 1598_._299_._peg_._1841

188. isohexadecanoyl-phosphatidate cytidylyltransferase (rxn10225_c), EC 2.7.7.41
   CTP + 1,2-diisohexadecanoyl-sn-glycerol 3-phosphate <-> PPi + H+ + CDP-1,2-diisohexadecanoylglycerol  (cytosol)
   Genes: 1598_._299_._peg_._102

189. palmitoyl-lipoteichoic acid synthesis (n=24), unlinked, D-alanine substituted (rxn10316_c)
   24 ATP + 24 D-Alanine + Palmitoyllipoteichoic acid (n=24), linked, unsubstituted -> 24 PPi + 24 AMP + 48 H+ + Palmitoyllipoteichoic acid (n=24), linked, D-alanine substituted  (cytosol)
   Genes: 1598_._299_._peg_._1487

190. isohexadecanoyl-lipoteichoic acid synthesis (n=24), unlinked, D-alanine substituted (rxn10324_c)
   24 ATP + 24 D-Alanine + Isohexadecanoyllipoteichoic acid (n=24), linked, unsubstituted -> 24 PPi + 24 AMP + 48 H+ + Isohexadecanoyllipoteichoic acid (n=24), linked, D-alanine substituted  (cytosol)
   Genes: 1598_._299_._peg_._1487

191. Maltodextrin glucosidase (dextrin) (rxn09989_c)
   5 H2O + Dextrin -> 6 D-Glucose  (cytosol)
   Genes: 1598_._299_._peg_._912

192. anteisopentadecanoyl-lipoteichoic acid synthesis (n=24), linked, glucose substituted (rxn10305_c), EC 2.4.1.52
   24 UDP-glucose + Anteisopentadecanoyllipoteichoic acid (n=24), linked, unsubstituted <-> 24 UDP + Anteisopentadecanoyllipoteichoic acid (n=24), linked, glucose substituted  (cytosol)
   Genes: 1598_._299_._peg_._909

193. UDPglucosamine 4-epimerase (rxn02737_c), EC 5.1.3.16
   UDP-glucosamine <-> UDP-galactosamine  (cytosol)
   Genes: 1598_._299_._peg_._1233

194. ATP:erythritol 4-phosphotransferase (rxn01754_c), EC 2.7.1.27
   ATP + Phycite <-> ADP + D-Erythritol 4-phosphate  (cytosol)
   Genes: 1598_._299_._peg_._1694

195. 3-Oxooctodecanoyl-ACP:malonyl-[acyl-carrier-protein] C-acyltransferase (decarboxylating) (rxn05460_c), EC 2.3.1.0
   hexadecanoyl-acp + Malonyl-acyl-carrierprotein- -> CO2 + ACP + 3-Oxooctodecanoyl-ACP  (cytosol)
   Genes: 1598_._299_._peg_._1517 and 1598_._299_._peg_._1521

196. rxn04132 (rxn04132_c)
   H2O + 5-Hydroxyisourate -> CO2 + H+ + (R)-Allantoin  (cytosol)

197. ATP:viomycin O-phosphotransferase (rxn02576_c), EC 2.7.1.103
   ATP + Viomycin <-> ADP + H+ + O-Phosphoviomycin  (cytosol)
   Genes: 1598_._299_._peg_._1841

198. anteisopentadecanoyl-Diacylglycerol kinase (rxn10257_c), EC 2.7.1.107
   ATP + 1,2-Dianteisopentadecanoyl-sn-glycerol <-> ADP + 1,2-dianteisopentadecanoyl-sn-glycerol 3-phosphate  (cytosol)
   Genes: 1598_._299_._peg_._1841

199. anteisopentadecanoyl-phosphatidate cytidylyltransferase (rxn10224_c), EC 2.7.7.41
   CTP + 1,2-dianteisopentadecanoyl-sn-glycerol 3-phosphate <-> PPi + H+ + CDP-1,2-dianteisopentadecanoylglycerol  (cytosol)
   Genes: 1598_._299_._peg_._102

200. anteisopentadecanoyl-lipoteichoic acid synthesis (n=24), unlinked, D-alanine substituted (rxn10323_c)
   24 ATP + 24 D-Alanine + Anteisopentadecanoyllipoteichoic acid (n=24), linked, unsubstituted -> 24 PPi + 24 AMP + 47 H+ + Anteisopentadecanoyllipoteichoic acid (n=24), linked, D-alanine substituted  (cytosol)
   Genes: 1598_._299_._peg_._1487

201. ATP:protein-L-histidine N(pi)-phosphotransferase (rxn06197_c), EC 2.7.13.1
   ATP + Protein histidine <-> ADP + H+ + Protein N-pros-phosphohistidine  (cytosol)
   Genes: 1598_._299_._peg_._213 or 1598_._299_._peg_._349

202. isotetradecanoyl-lipoteichoic acid synthesis (n=24), linked, glucose substituted (rxn10303_c), EC 2.4.1.52
   24 UDP-glucose + Isotetradecanoyllipoteichoic acid (n=24), linked, unsubstituted <-> 24 UDP + Isotetradecanoyllipoteichoic acid (n=24), linked, glucose substituted  (cytosol)
   Genes: 1598_._299_._peg_._909

203. rxn06750 (rxn06750_c), EC 2.4.99.8
   CMP-N-acetylneuraminate + GM2 <-> CMP + H+ + GD2  (cytosol)
   Genes: 1598_._299_._peg_._1024

204. 4-methyl-trans-pent-2-enoyl-ACP:NAD+ oxidoreductase (A-specific) (rxn05445_c), EC 1.3.1.0
   NADH + H+ + 4-methyl-trans-pent-2-enoyl-ACP -> NAD + 4-methyl-pentanoyl-ACP  (cytosol)
   Genes: 1598_._299_._peg_._1511

205. 4-methyl-pentanoyl-ACP:malonyl-[acyl-carrier-protein] C-acyltransferase (decarboxylating) (rxn05413_c), EC 2.3.1.0
   Malonyl-acyl-carrierprotein- + 4-methyl-pentanoyl-ACP -> CO2 + ACP + 6-methyl-3-oxo-heptanoyl-ACP  (cytosol)
   Genes: 1598_._299_._peg_._1517 and 1598_._299_._peg_._1521

206. 12-methyl-trans-tridec-2-enoyl-ACP:NAD+ oxidoreductase (A-specific) (rxn05449_c), EC 1.3.1.0
   NADH + H+ + 12-methyl-trans-tridec-2-enoyl-ACP -> NAD + 12-methyl-tridecanoyl-ACP  (cytosol)
   Genes: 1598_._299_._peg_._1511

207. 12-methyl-tridecanoyl-ACP:malonyl-[acyl-carrier-protein] C-acyltransferase (decarboxylating) (rxn05429_c), EC 2.3.1.0
   Malonyl-acyl-carrierprotein- + 12-methyl-tridecanoyl-ACP -> CO2 + ACP + 14-methyl-3-oxo-pentadecanoyl-ACP  (cytosol)
   Genes: 1598_._299_._peg_._1517 and 1598_._299_._peg_._1521

208. [Protein]-L-serine epimerase (rxn06870_c), EC 5.1.1.16
   Protein serine <-> [Protein]-D-serine  (cytosol)
   Genes: 1598_._299_._peg_._368

209. CMP-N-acetylneuraminate:alpha-N-acetylneuraminyl-2,3-beta-D-galactoside alpha-2,8-N-acetylneuraminyltransferase (rxn06728_c), EC 2.4.99.8
   CMP-N-acetylneuraminate + alpha-N-Acetylneuraminyl-2,3-beta-D-galactosyl-R <-> CMP + H+ + alpha-N-Acetylneuraminyl-2,8-alpha-N-acetylneuraminyl-2,3-beta-D- galactosyl-R  (cytosol)
   Genes: 1598_._299_._peg_._1024

210. isohexadecanoyl-lipoteichoic acid synthesis (n=24), linked, glucose substituted (rxn10306_c), EC 2.4.1.52
   24 UDP-glucose + Isohexadecanoyllipoteichoic acid (n=24), linked, unsubstituted <-> 24 UDP + Isohexadecanoyllipoteichoic acid (n=24), linked, glucose substituted  (cytosol)
   Genes: 1598_._299_._peg_._909

211. Lysolecithin 2,3-acylmutase (rxn02391_c), EC 5.4.1.1
   3-Lysolecithin <-> 2-Lysolecithin  (cytosol)
   Genes: 1598_._299_._peg_._178 or 1598_._299_._peg_._423

212. 3-Hydroxy-2-methylpropanoate:NAD+ oxidoreductase (rxn01480_c), EC 1.1.1.31
   NAD + 3-Hydroxyisobutyrate <-> NADH + H+ + 3-Oxo-2-methylpropanoate  (cytosol)
   Genes: 1598_._299_._peg_._885

213. Dihydrolipoamide:NAD+ oxidoreductase (rxn01241_c), EC 1.8.1.4
   NAD + Dihydrolipoamide <-> NADH + H+ + Lipoamide  (cytosol)
   Genes: 1598_._299_._peg_._647 or 1598_._299_._peg_._1145

214. diacylglycerol kinase (n-C12:0) (rxn08294_c), EC 2.7.1.107
   ATP + 1,2-Diacyl-sn-glycerol didodecanoyl <-> ADP + 1,2-didodecanoyl-sn-glycerol 3-phosphate  (cytosol)
   Genes: 1598_._299_._peg_._1841

215. CDP-diacylglycerol synthetase (n-C12:0) (rxn08306_c), EC 2.7.7.41
   CTP + 1,2-didodecanoyl-sn-glycerol 3-phosphate <-> PPi + H+ + CDP-1,2-didodecanoylglycerol  (cytosol)
   Genes: 1598_._299_._peg_._102

216. glucosyltransferase III (LPS core synthesis) (rxn08620_c)
   UDP-glucose + glucosyl-galactosyl-glucosyl-inner core oligosaccharide lipid A <-> UDP + glucosyl-glucosyl-galactosyl-glucosyl-inner core oligosaccharide lipid A  (cytosol)
   Genes: 1598_._299_._peg_._1764

217. 8-methyl-trans-non-2-enoyl-ACP:NAD+ oxidoreductase (A-specific) (rxn05447_c), EC 1.3.1.0
   NADH + H+ + 8-methyl-trans-non-2-enoyl-ACP -> NAD + 8-methyl-nonanoyl-ACP  (cytosol)
   Genes: 1598_._299_._peg_._1511

218. 8-methyl-nonanoyl-ACP:malonyl-[acyl-carrier-protein] C-acyltransferase (decarboxylating) (rxn05421_c), EC 2.3.1.0
   Malonyl-acyl-carrierprotein- + 8-methyl-nonanoyl-ACP -> CO2 + ACP + 10-methyl-3-oxo-undecanoyl-ACP  (cytosol)
   Genes: 1598_._299_._peg_._1517 and 1598_._299_._peg_._1521

219. Undecaprenyl-diphospho-N-acetylmuramoyl-(N-acetylglucosamine)- (rxn03409_c), EC 6.3.1.2
   ATP + NH3 + Undecaprenyl-diphospho-N-acetylmuramoyl--N-acetylglucosamine-L-ala-D-glu-meso-2-6-diaminopimeloyl-D-ala-D-ala -> ADP + Phosphate + H+ + Undecaprenyl-diphospho-N-acetylmuramoyl-(N-acetylglucosamine)-L-alanyl-D-glutaminyl-meso-2,6-diaminopimeloyl-D-alanyl-D-alanine  (cytosol)
   Genes: 1598_._299_._peg_._1336

220. adenylate kinase (Inorganic triphosphate) (rxn10052_c)
   AMP + Triphosphate <-> ADP + PPi  (cytosol)
   Genes: 1598_._299_._peg_._1371

221. rxn04133 (rxn04133_c)
   H2O + 5-Hydroxyisourate -> CO2 + H+ + Allantoin  (cytosol)

222. Acetamide amidohydrolase (rxn00231_c), EC 3.5.1.4
   H2O + Acetamide -> NH3 + Acetate  (cytosol)
   Genes: 1598_._299_._peg_._1186

223. hydrogen peroxide reductase (thioredoxin) (rxn09296_c), EC 1.11.1.-
   H2O2 + trdrd -> 2 H2O + trdox  (cytosol)
   Genes: Thioredoxin or Thioredoxin

224. trans-Octodec-2-enoyl-ACP:NAD+ oxidoreductase (A-specific) (rxn05464_c), EC 1.3.1.0
   NADH + H+ + trans-Octodec-2-enoyl-ACP -> NAD + Octodecanoyl-ACP  (cytosol)
   Genes: 1598_._299_._peg_._1511

225. isotetradecanoyl-Diacylglycerol kinase (rxn10255_c), EC 2.7.1.107
   ATP + 1,2-Diisotetradecanoyl-sn-glycerol <-> ADP + 1,2-diisotetradecanoyl-sn-glycerol 3-phosphate  (cytosol)
   Genes: 1598_._299_._peg_._1841

226. isotetradecanoyl-phosphatidate cytidylyltransferase (rxn10222_c), EC 2.7.7.41
   CTP + 1,2-diisotetradecanoyl-sn-glycerol 3-phosphate <-> PPi + H+ + CDP-1,2-diisotetradecanoylglycerol  (cytosol)
   Genes: 1598_._299_._peg_._102

227. rxn06759 (rxn06759_c), EC 2.4.99.8
   CMP-N-acetylneuraminate + GM1 <-> CMP + H+ + GD1b  (cytosol)
   Genes: 1598_._299_._peg_._1024

228. diacylglycerol kinase (n-C14:0) (rxn08295_c), EC 2.7.1.107
   ATP + 1,2-Diacyl-sn-glycerol ditetradecanoyl <-> ADP + 1,2-ditetradecanoyl-sn-glycerol 3-phosphate  (cytosol)
   Genes: 1598_._299_._peg_._1841

229. CDP-diacylglycerol synthetase (n-C14:0) (rxn08307_c), EC 2.7.7.41
   CTP + 1,2-ditetradecanoyl-sn-glycerol 3-phosphate <-> PPi + H+ + CDP-1,2-ditetradecanoylglycerol  (cytosol)
   Genes: 1598_._299_._peg_._102

230. 2-dehydropantoate formaldehyde-lyase (3-methyl-2-oxobutanoate-forming) (rxn00905_c), EC 2.1.2.11, 4.1.2.12
   2-Dehydropantoate <-> Formaldehyde + 3-Methyl-2-oxobutanoate  (cytosol)
   Genes: 1598_._299_._peg_._711

231. formaldehyde:NAD+ oxidoreductase (mycothiol-formylating) (rxn03618_c), EC 1.2.1.-, 1.2.1.66
   NAD + Formaldehyde + Mycothiol <-> NADH + H+ + S-Formylmycothiol  (cytosol)
   Genes: 1598_._299_._peg_._632

232. diacylglycerol kinase (n-C16:1) (rxn08298_c), EC 2.7.1.107
   ATP + 1,2-Diacyl-sn-glycerol dihexadec-9-enoyl <-> ADP + 1,2-dihexadec-9-enoyl-sn-glycerol 3-phosphate  (cytosol)
   Genes: 1598_._299_._peg_._1841

233. CDP-diacylglycerol synthetase (n-C16:1) (rxn08310_c), EC 2.7.7.41
   CTP + 1,2-dihexadec-9-enoyl-sn-glycerol 3-phosphate <-> PPi + H+ + CDP-1,2-dihexadec-9-enoylglycerol  (cytosol)
   Genes: 1598_._299_._peg_._102

234. Lysophospholipase L1 (2-acylglycerophosphoglycerol, n-C18:0) (periplasm) (rxn08815_c), EC 3.1.1.5
   H+ + ocdca + Glycerophosphoglycerol -> H2O + 1-Acyl-sn-glycero-3-phosphoglycerol octadecanoyl  (cytosol)

235. Phospholipase A2 (phosphatidylglycerol, n-C18:0) (periplasm) (rxn09163_c), EC 3.1.1.4
   H+ + ocdca + 1-Acyl-sn-glycero-3-phosphoglycerol octadecanoyl -> H2O + Phosphatidylglycerol dioctadecanoyl  (cytosol)

236. stearoyl-cardiolipin synthase (rxn10336_c)
   2 Phosphatidylglycerol dioctadecanoyl -> Glycerol + Stearoylcardiolipin (B. subtilis)  (cytosol)

237. Lysophospholipase L2 (2-acylglycerophosphoethanolamine, n-C18:0) (rxn08843_c), EC 3.1.1.5
   H+ + Glycerophosphoethanolamine + ocdca -> H2O + 2-Acyl-sn-glycero-3-phosphoethanolamine (n-C18:0)  (cytosol)

238. Phospholipase A1 (phosphatidylethanolamine, n-C18:0) (periplasm) (rxn09135_c), EC 3.1.1.32
   H+ + ocdca + 2-Acyl-sn-glycero-3-phosphoethanolamine (n-C18:0) -> H2O + phosphatidylethanolamine dioctadecanoyl  (cytosol)

239. L-Serine hydro-lyase (adding homocysteine) (rxn00953_c), EC 4.2.1.22
   L-Serine + Homocysteine -> H2O + Cystathionine  (cytosol)

240. isoheptadecanoyl-UDP-glucosyltransferase (monoglucosyl) (rxn10283_c)
   UDP-glucose + 1,2-Diisoheptadecanoyl-sn-glycerol -> UDP + Monoglucosyl-1,2 diisoheptadecanoylglycerol  (cytosol)

241. isoheptadecanoyl-UDP-glucosyltransferase (diglucosyl) (rxn10274_c)
   UDP-glucose + Monoglucosyl-1,2 diisoheptadecanoylglycerol -> UDP + Diglucosyl-1,2 diisoheptadecanoylglycerol  (cytosol)

242. isoheptadecanoyl-lipoteichoic acid synthesis (n=24), linked, unsubstituted (rxn10292_c), EC 2.7.8.12
   24 CDPglycerol + Diglucosyl-1,2 diisoheptadecanoylglycerol -> 24 CMP + 24 H+ + Isoheptadecanoyllipoteichoic acid (n=24), linked, unsubstituted  (cytosol)

243. isoheptadecanoyl-lipoteichoic acid synthesis (n=24), linked, glucose substituted (rxn10301_c), EC 2.4.1.52
   24 UDP-glucose + Isoheptadecanoyllipoteichoic acid (n=24), linked, unsubstituted <-> 24 UDP + Isoheptadecanoyllipoteichoic acid (n=24), linked, glucose substituted  (cytosol)
   Genes: 1598_._299_._peg_._909

244. isoheptadecanoyl-lipoteichoic acid synthesis (n=24), unlinked, D-alanine substituted (rxn10319_c)
   24 ATP + 24 D-Alanine + Isoheptadecanoyllipoteichoic acid (n=24), linked, unsubstituted -> 24 PPi + 24 AMP + 48 H+ + Isoheptadecanoyllipoteichoic acid (n=24), linked, D-alanine substituted  (cytosol)
   Genes: 1598_._299_._peg_._1487

245. isoheptadecanoyl-lipoteichoic acid synthesis (n=24), linked, N-acetylglucosamine substituted (rxn10310_c), EC 2.7.8.-
   24 UDP-N-acetylglucosamine + Isoheptadecanoyllipoteichoic acid (n=24), linked, unsubstituted -> 24 UDP + Isoheptadecanoyllipoteichoic acid (n=24), linked, N-acetyl-D-glucosamine  (cytosol)

246. TECA4S (rxn10197_c)
   H2O + 30 UDP-glucose + 30 UDP-N-acetyl-D-galactosamine -> 30 UDP + 30 H+ + 30 UMP + tcam  (cytosol)

247. anteisoheptadecanoyl-UDP-glucosyltransferase (monoglucosyl) (rxn10284_c)
   UDP-glucose + 1,2-Dianteisoheptadecanoyl-sn-glycerol -> UDP + Monoglucosyl-1,2 dianteisoheptadecanoylglycerol  (cytosol)

248. anteisoheptadecanoyl-UDP-glucosyltransferase (diglucosyl) (rxn10275_c)
   UDP-glucose + Monoglucosyl-1,2 dianteisoheptadecanoylglycerol -> UDP + Diglucosyl-1,2 dianteisoheptadecanoylglycerol  (cytosol)

249. anteisoheptadecanoyl-lipoteichoic acid synthesis (n=24), linked, unsubstituted (rxn10293_c), EC 2.7.8.12
   24 CDPglycerol + Diglucosyl-1,2 dianteisoheptadecanoylglycerol -> 24 CMP + 24 H+ + Anteisoheptadecanoyllipoteichoic acid (n=24), linked, unsubstituted  (cytosol)

250. anteisoheptadecanoyl-lipoteichoic acid synthesis (n=24), linked, glucose substituted (rxn10302_c), EC 2.4.1.52
   24 UDP-glucose + Anteisoheptadecanoyllipoteichoic acid (n=24), linked, unsubstituted <-> 24 UDP + Anteisoheptadecanoyllipoteichoic acid (n=24), linked, glucose substituted  (cytosol)
   Genes: 1598_._299_._peg_._909

251. anteisoheptadecanoyl-lipoteichoic acid synthesis (n=24), unlinked, D-alanine substituted (rxn10320_c)
   24 ATP + 24 D-Alanine + Anteisoheptadecanoyllipoteichoic acid (n=24), linked, unsubstituted -> 24 PPi + 24 AMP + 48 H+ + Anteisoheptadecanoyllipoteichoic acid (n=24), linked, D-alanine substituted  (cytosol)
   Genes: 1598_._299_._peg_._1487

252. anteisoheptadecanoyl-lipoteichoic acid synthesis (n=24), linked, N-acetylglucosamine substituted (rxn10311_c), EC 2.7.8.-
   24 UDP-N-acetylglucosamine + Anteisoheptadecanoyllipoteichoic acid (n=24), linked, unsubstituted -> 24 UDP + Anteisoheptadecanoyllipoteichoic acid (n=24), linked, N-acetyl-D-glucosamine  (cytosol)

253. stearoyl-UDP-glucosyltransferase (monoglucosyl) (rxn10282_c)
   UDP-glucose + 1,2-Diacyl-sn-glycerol dioctadecanoyl -> UDP + Monoglucosyl-1,2 distearoylglycerol  (cytosol)

254. stearoyl-UDP-glucosyltransferase (diglucosyl) (rxn10273_c)
   UDP-glucose + Monoglucosyl-1,2 distearoylglycerol -> UDP + Diglucosyl-1,2 distearoylglycerol  (cytosol)

255. stearoyl-lipoteichoic acid synthesis (n=24), linked, unsubstituted (rxn10291_c), EC 2.7.8.12
   24 CDPglycerol + Diglucosyl-1,2 distearoylglycerol -> 24 CMP + 24 H+ + Stearoyllipoteichoic acid (n=24), linked, unsubstituted  (cytosol)

256. stearoyl-lipoteichoic acid synthesis (n=24), linked, glucose substituted (rxn10300_c), EC 2.4.1.52
   24 UDP-glucose + Stearoyllipoteichoic acid (n=24), linked, unsubstituted <-> 24 UDP + Stearoyllipoteichoic acid (n=24), linked, glucose substituted  (cytosol)
   Genes: 1598_._299_._peg_._909

257. stearoyl-lipoteichoic acid synthesis (n=24), unlinked, D-alanine substituted (rxn10318_c)
   24 ATP + 24 D-Alanine + Stearoyllipoteichoic acid (n=24), linked, unsubstituted -> 24 PPi + 24 AMP + 48 H+ + Stearoyllipoteichoic acid (n=24), linked, D-alanine substituted  (cytosol)
   Genes: 1598_._299_._peg_._1487

258. stearoyl-lipoteichoic acid synthesis (n=24), linked, N-acetylglucosamine substituted (rxn10309_c), EC 2.7.8.-
   24 UDP-N-acetylglucosamine + Stearoyllipoteichoic acid (n=24), linked, unsubstituted -> 24 UDP + Stearoyllipoteichoic acid (n=24), linked, N-acetyl-D-glucosamine  (cytosol)

259. 2-octaprenyl-6-methoxyphenol hydroxylase (rxn12224_c)
   O2 + 2-Octaprenyl-6-methoxyphenol -> H2O + 2-Octaprenyl-6-methoxy-1,4-benzoquinone  (cytosol)

260. trans-hexaprenyltranstransferase (rxn03891_c), EC 2.5.1.-, 2.5.1.30
   Isopentenyldiphosphate + all-trans-Hexaprenyl diphosphate -> PPi + H+ + all-trans-Heptaprenyl diphosphate  (cytosol)

261. rxn12008 (rxn12008_c), EC 2.5.1.-
   Isopentenyldiphosphate + all-trans-Heptaprenyl diphosphate -> PPi + H+ + Farnesylfarnesylgeraniol  (cytosol)

262. CDP-glycerol:poly(glycerophosphate) glycerophosphotransferase (rxn10192_c), EC 2.7.8.12
   45 CDPglycerol + N-Acetyl-beta-D-mannosaminyl-1,4-N-acetyl-D- glucosaminyldiphosphoundecaprenol -> 45 CMP + 45 H+ + Prenol-45n teichoic acid  (cytosol)

263. Poly(glycerol-phosphate) alpha-glucosyltransferase (rxn10193_c), EC 2.4.1.52
   45 UDP-glucose + Prenol-45n teichoic acid <-> 45 UDP + Prenol-45n teichoic acid-glucose substituted  (cytosol)
   Genes: 1598_._299_._peg_._909

264. D-alanine-poly(phosphoribitol) ligase (rxn10191_c), EC 6.1.1.13
   45 ATP + 45 D-Alanine + Prenol-45n teichoic acid -> 45 PPi + 45 AMP + 90 H+ + Prenol-45n teichoic acid-alanine substituted  (cytosol)
   Genes: 1598_._299_._peg_._1487 and 1598_._299_._peg_._1489 and 1598_._299_._peg_._1490

265. (S)-2-methylbutanoyl-CoA:oxygen 2,3-oxidoreductase (rxn02268_c), EC 1.3.99.2
   2 H2O + 2 Tiglyl-CoA -> O2 + 2 2-Methylbutyryl-CoA  (cytosol)

266. 2-octaprenylphenol hydroxylase (rxn12225_c)
   O2 + 2 2-Octaprenylphenol -> 2 2-Octaprenyl-6-hydroxyphenol  (cytosol)

267. biotin-carboxyl-carrier-protein:carbon-dioxide ligase (ADP-forming) (rxn06672_c), EC 6.3.4.14
   ATP + H2CO3 + Holo-[carboxylase] <-> ADP + Phosphate + H+ + Carboxybiotin-carboxyl-carrier protein  (cytosol)
   Genes: 1598_._299_._peg_._1514 and 1598_._299_._peg_._1516

268. Acetyl-CoA:carbon-dioxide ligase (ADP-forming) (rxn06673_c), EC 6.4.1.2
   Acetyl-CoA + Carboxybiotin-carboxyl-carrier protein -> Malonyl-CoA + Holo-[carboxylase]  (cytosol)
   Genes: 1598_._299_._peg_._1512 and 1598_._299_._peg_._1513

269. NADH dehydrogenase (menaquinone-8 & 0 protons) (rxn08971_c), EC 1.6.5.3
   NADH + H+ + Menaquinone 8 -> NAD + Menaquinol 8  (cytosol)
   Genes: 1598_._299_._peg_._937

270. L-Lactate dehydrogenase (menaquinone) (rxn08793_c), EC 1.1.2.3
   L-Lactate + Menaquinone 8 -> Pyruvate + Menaquinol 8  (cytosol)
   Genes: 1598_._299_._peg_._1216 or 1598_._299_._peg_._123 or 1598_._299_._peg_._1392 or 1598_._299_._peg_._585

271. S-Adenosyl-L-methionine:unsaturated-phospholipid methyltransferase (methenylating) (rxn06372_c), EC 2.1.1.16
   S-Adenosyl-L-methionine + Phospholipid olefinic fatty acid <-> S-Adenosyl-homocysteine + H+ + Phospholipid methylene fatty acid  (cytosol)
   Genes: 1598_._299_._peg_._976

272. S-adenosylmethione:2-demthylmenaquinone methyltransferase (menaquinone 7) (rxn13661_c)
   S-Adenosyl-homocysteine + H+ + Menaquinone 7 -> S-Adenosyl-L-methionine + 2dmmq7  (cytosol)

273. S-adenosylmethione:2-demethylmenaquinone methyltransferase (rxn10094_c)
   S-Adenosyl-L-methionine + 2-Demethylmenaquinone 8 -> S-Adenosyl-homocysteine + H+ + Menaquinone 8  (cytosol)

274. 1,4-dihydroxy-2-naphthoate octaprenyltransferase (rxn05267_c)
   NADH + CO2 + PPi + H+ + 2dmmq7 -> NAD + 1-4-Dihydroxy-2-naphthoate + all-trans-Heptaprenyl diphosphate  (cytosol)